A KEGG organism pathway
Organism: Xanthomonas citri pv. fuscans (Prokaryotes > Bacteria > other Gammaproteobacteria > Xanthomonas) (part 2 of 2)
Genes are placed on KEGG's reference pathway by orthology. The organism may not use every step.

## Reaction sequence 14 (genes listed for only part of it)
2) Malonyl-[acp] methyl ester => 3-Ketoglutaryl-[acp] methyl ester. Malonyl-[acp] methyl ester + Malonyl-[acyl-carrier protein] <=> 3-Ketoglutaryl-[acp] methyl ester + CO2 + Acyl-carrier protein (R10115, EC 2.3.1.179, 2.3.1.41). Catalysed by 3-oxoacyl-[acyl-carrier-protein] synthase I: fabB (XFF4834R_chr35210), XFF4834R_chr39540; 3-oxoacyl-[acyl-carrier-protein] synthase II: fabF (XFF4834R_chr11220).
3) 3-Ketoglutaryl-[acp] methyl ester => 3-Hydroxyglutaryl-[acp] methyl ester. 3-Ketoglutaryl-[acp] methyl ester + NADPH + H+ <=> 3-Hydroxyglutaryl-[acp] methyl ester + NADP+ (R10116, EC 1.1.1.100). Catalysed by 3-oxoacyl-[acyl-carrier protein] reductase: XFF4834R_chr00540, XFF4834R_chr03700, fabG (XFF4834R_chr11200), XFF4834R_chr39580.
4) 3-Hydroxyglutaryl-[acp] methyl ester => Enoylglutaryl-[acp] methyl ester. 3-Hydroxyglutaryl-[acp] methyl ester <=> Enoylglutaryl-[acp] methyl ester + H2O (R10117, EC 4.2.1.59). Catalysed by 3-hydroxyacyl-[acyl-carrier-protein] dehydratase: fabZ (XFF4834R_chr30870).
5) Enoylglutaryl-[acp] methyl ester => Glutaryl-[acp] methyl ester. Reaction R10118. No gene is listed for this step.
6) Glutaryl-[acp] methyl ester => 3-Ketopimeloyl-[acp] methyl ester. Glutaryl-[acp] methyl ester + Malonyl-[acyl-carrier protein] <=> 3-Ketopimeloyl-[acp] methyl ester + CO2 + Acyl-carrier protein (R10119, EC 2.3.1.179, 2.3.1.41). Catalysed by 3-oxoacyl-[acyl-carrier-protein] synthase I: fabB, XFF4834R_chr39540; 3-oxoacyl-[acyl-carrier-protein] synthase II: fabF.
7) 3-Ketopimeloyl-[acp] methyl ester => 3-Hydroxypimeloyl-[acp] methyl ester. 3-Ketopimeloyl-[acp] methyl ester + NADPH + H+ <=> 3-Hydroxypimeloyl-[acp] methyl ester + NADP+ (R10120, EC 1.1.1.100). Catalysed by 3-oxoacyl-[acyl-carrier protein] reductase: XFF4834R_chr00540, XFF4834R_chr03700, fabG, XFF4834R_chr39580.
8) 3-Hydroxypimeloyl-[acp] methyl ester => Enoylpimeloyl-[acp] methyl ester. 3-Hydroxypimeloyl-[acp] methyl ester <=> Enoylpimeloyl-[acp] methyl ester + H2O (R10121, EC 4.2.1.59). Catalysed by 3-hydroxyacyl-[acyl-carrier-protein] dehydratase: fabZ.
9) Enoylpimeloyl-[acp] methyl ester => Pimeloyl-[acyl-carrier protein] methyl ester. Reaction R10122. No gene is listed for this step.
10) Pimeloyl-[acyl-carrier protein] methyl ester => Pimeloyl-[acyl-carrier protein]. Pimeloyl-[acyl-carrier protein] methyl ester + H2O <=> Pimeloyl-[acyl-carrier protein] + Methanol (R09725, EC 3.1.1.85). Catalysed by pimeloyl-[acyl-carrier protein] methyl ester esterase: bioH (XFF4834R_chr03710).

## Reaction sequence 15 (genes listed for only part of it)
1) Chorismate <=> 4-Hydroxybenzoate. 4-Hydroxybenzoate + Pyruvate <=> Chorismate (R01302, EC 4.1.3.40). Catalysed by chorismate lyase / 3-hydroxybenzoate synthase: xanB2 (XFF4834R_chr39700).
2) 4-Hydroxybenzoate + all-trans-Polyprenyl diphosphate => 4-Hydroxy-3-polyprenylbenzoate. all-trans-Polyprenyl diphosphate + 4-Hydroxybenzoate <=> 4-Hydroxy-3-polyprenylbenzoate + Diphosphate (R05000, EC 2.5.1.39). Catalysed by 4-hydroxybenzoate polyprenyltransferase: ubiA (XFF4834R_chr03760).
3) 4-Hydroxy-3-polyprenylbenzoate => 2-Polyprenylphenol. Reaction R04985. No gene is listed for this step.
4) 2-Polyprenylphenol => 2-Polyprenyl-6-hydroxyphenol. Reaction R08768. No gene is listed for this step.
5) 2-Polyprenyl-6-hydroxyphenol => 2-Polyprenyl-6-methoxyphenol. 2-Polyprenyl-6-hydroxyphenol + S-Adenosyl-L-methionine <=> 2-Polyprenyl-6-methoxyphenol + S-Adenosyl-L-homocysteine (R08769, EC 2.1.1.222). Catalysed by 2-polyprenyl-6-hydroxyphenyl methylase / 3-demethylubiquinone-9 3-methyltransferase: ubiG (XFF4834R_chr23880).
6) 2-Polyprenyl-6-methoxyphenol => 2-Methoxy-6-all-trans-polyprenyl-1,4-benzoquinol. 2-Polyprenyl-6-methoxyphenol + Oxygen <=> 2-Methoxy-6-all-trans-polyprenyl-1,4-benzoquinol + H2O (R12658, EC 1.14.13.-). Catalysed by 2-octaprenyl-6-methoxyphenol hydroxylase: XFF4834R_chr08750.
7) 2-Methoxy-6-all-trans-polyprenyl-1,4-benzoquinol => 5-Methoxy-2-methyl-3-(all-trans-polyprenyl)benzene-1,4-diol. S-Adenosyl-L-methionine + 2-Methoxy-6-all-trans-polyprenyl-1,4-benzoquinol <=> S-Adenosyl-L-homocysteine + 5-Methoxy-2-methyl-3-(all-trans-polyprenyl)benzene-1,4-diol (R09737, EC 2.1.1.201). Catalysed by demethylmenaquinone methyltransferase / 2-methoxy-6-polyprenyl-1,4-benzoquinol methylase: ubiE (XFF4834R_chr06520).
8) 5-Methoxy-2-methyl-3-(all-trans-polyprenyl)benzene-1,4-diol => 3-Demethylubiquinol. 5-Methoxy-2-methyl-3-(all-trans-polyprenyl)benzene-1,4-diol + Reduced acceptor + Oxygen <=> 3-Demethylubiquinol + Acceptor + H2O (R12067, EC 1.14.99.60). Catalysed by 3-demethoxyubiquinol 3-hydroxylase: XFF4834R_chr08760; 3-demethoxyubiquinol 3-hydroxylase: XFF4834R_chr04850.
9) 3-Demethylubiquinol => Ubiquinol. S-Adenosyl-L-methionine + 3-Demethylubiquinol <=> S-Adenosyl-L-homocysteine + Ubiquinol (R12657, EC 2.1.1.64). Catalysed by 2-polyprenyl-6-hydroxyphenyl methylase / 3-demethylubiquinone-9 3-methyltransferase: ubiG.

## Reaction sequence 16 (genes listed for only part of it)
1) L-Tryptophan => L-Formylkynurenine. L-Tryptophan + Oxygen <=> L-Formylkynurenine (R00678, EC 1.13.11.11). Catalysed by tryptophan 2,3-dioxygenase: XFF4834R_chr04400.
2) L-Formylkynurenine => L-Kynurenine. Reaction R01959. No gene is listed for this step.
3) L-Kynurenine => 3-Hydroxy-L-kynurenine. L-Kynurenine + Oxygen + NADPH + H+ <=> 3-Hydroxy-L-kynurenine + NADP+ + H2O (R01960, EC 1.14.13.9). Catalysed by kynurenine 3-monooxygenase: XFF4834R_chr29130.
4) 3-Hydroxy-L-kynurenine => 3-Hydroxyanthranilate. 3-Hydroxy-L-kynurenine + H2O <=> 3-Hydroxyanthranilate + L-Alanine (R02668, EC 3.7.1.3). Catalysed by kynureninase: XFF4834R_chr29120.
5) 3-Hydroxyanthranilate => 2-Amino-3-carboxymuconate semialdehyde. 3-Hydroxyanthranilate + Oxygen <=> 2-Amino-3-carboxymuconate semialdehyde (R02665, EC 1.13.11.6). Catalysed by 3-hydroxyanthranilate 3,4-dioxygenase: XFF4834R_chr29100.
6) 2-Amino-3-carboxymuconate semialdehyde => Quinolinate. Quinolinate + H2O <=> 2-Amino-3-carboxymuconate semialdehyde (R04293). Non-enzymatic.
7) Quinolinate => Nicotinate D-ribonucleotide. Nicotinate D-ribonucleotide + Diphosphate + CO2 <=> Quinolinate + 5-Phospho-alpha-D-ribose 1-diphosphate (R03348, EC 2.4.2.19). Catalysed by nicotinate-nucleotide pyrophosphorylase (carboxylating): nadC (XFF4834R_chr26770).
8) Nicotinate D-ribonucleotide => Deamino-NAD+. ATP + Nicotinate D-ribonucleotide <=> Diphosphate + Deamino-NAD+ (R03005, EC 2.7.7.18). Catalysed by nicotinate-nucleotide adenylyltransferase: nadD (XFF4834R_chr18540).
9) Deamino-NAD+ => NAD+. ATP + Deamino-NAD+ + L-Glutamine + H2O <=> AMP + Diphosphate + NAD+ + L-Glutamate (R00257, EC 6.3.5.1). Catalysed by NAD+ synthase (glutamine-hydrolysing): nadE (XFF4834R_chr14070).

## Reaction sequence 17
1) L-Glutamine => Carbamoyl phosphate. 2 ATP + L-Glutamine + HCO3- + H2O <=> 2 ADP + Orthophosphate + L-Glutamate + Carbamoyl phosphate (R00575, EC 6.3.5.5). Catalysed by carbamoyl-phosphate synthase large subunit: carB (XFF4834R_chr20080); carbamoyl-phosphate synthase small subunit: carA (XFF4834R_chr20060).
2) Carbamoyl phosphate => N-Carbamoyl-L-aspartate. Carbamoyl phosphate + L-Aspartate <=> Orthophosphate + N-Carbamoyl-L-aspartate (R01397, EC 2.1.3.2). Catalysed by aspartate carbamoyltransferase catalytic subunit: pyrB (XFF4834R_chr17230).
3) N-Carbamoyl-L-aspartate => (S)-Dihydroorotate. (S)-Dihydroorotate + H2O <=> N-Carbamoyl-L-aspartate (R01993, EC 3.5.2.3). Catalysed by dihydroorotase: pyrC (XFF4834R_chr23650).
4) (S)-Dihydroorotate => Orotate. (S)-Dihydroorotate + Quinone <=> Orotate + Hydroquinone (R01868, EC 1.3.5.2). Catalysed by dihydroorotate dehydrogenase: pyrD (XFF4834R_chr19340).
5) Orotate + 5-Phospho-alpha-D-ribose 1-diphosphate => Orotidine 5'-phosphate. Orotidine 5'-phosphate + Diphosphate <=> Orotate + 5-Phospho-alpha-D-ribose 1-diphosphate (R01870, EC 2.4.2.10). Catalysed by orotate phosphoribosyltransferase: pyrE (XFF4834R_chr37900).
6) Orotidine 5'-phosphate => UMP. Orotidine 5'-phosphate <=> UMP + CO2 (R00965, EC 4.1.1.23). Catalysed by orotidine-5'-phosphate decarboxylase: pyrF (XFF4834R_chr41420).

## Reaction sequence 18 (genes listed for only part of it)
1) Sulfur-carrier protein => Adenylyl-[sulfur-carrier protein]. Reaction R07459. No gene is listed for this step.
2) Adenylyl-[sulfur-carrier protein] => Thiocarboxy-[sulfur-carrier protein]. Reaction R07461. No gene is listed for this step.
3) New starting compound: L-Tyrosine => Iminoglycine. Reaction R10246. No gene is listed for this step.
4) 1-Deoxy-D-xylulose 5-phosphate + Iminoglycine + Thiocarboxy-[sulfur-carrier protein] => 2-[(2R,5Z)-2-Carboxy-4-methylthiazol-5(2H)-ylidene]ethyl phosphate. 1-Deoxy-D-xylulose 5-phosphate + Iminoglycine + Thiocarboxy-[sulfur-carrier protein] <=> 2-[(2R,5Z)-2-Carboxy-4-methylthiazol-5(2H)-ylidene]ethyl phosphate + Sulfur-carrier protein + 2 H2O (R10247, EC 2.8.1.10). Catalysed by thiazole synthase: thiG (XFF4834R_chr13380).
5) 2-[(2R,5Z)-2-Carboxy-4-methylthiazol-5(2H)-ylidene]ethyl phosphate => 2-(2-Carboxy-4-methylthiazol-5-yl)ethyl phosphate. Reaction R09977. No gene is listed for this step.
6) New starting compound: Aminoimidazole ribotide => 4-Amino-2-methyl-5-(phosphooxymethyl)pyrimidine. Aminoimidazole ribotide + S-Adenosyl-L-methionine <=> 4-Amino-2-methyl-5-(phosphooxymethyl)pyrimidine + 5'-Deoxyadenosine + L-Methionine + Formate + CO (R03472, EC 4.1.99.17). Catalysed by phosphomethylpyrimidine synthase: thiC (XFF4834R_chr12000).
7) 4-Amino-2-methyl-5-(phosphooxymethyl)pyrimidine => 4-Amino-5-hydroxymethyl-2-methylpyrimidine diphosphate. ATP + 4-Amino-2-methyl-5-(phosphooxymethyl)pyrimidine <=> ADP + 4-Amino-5-hydroxymethyl-2-methylpyrimidine diphosphate (R04509, EC 2.7.4.7). Catalysed by hydroxymethylpyrimidine/phosphomethylpyrimidine kinase: thiD (XFF4834R_chr27590).
8) 4-Amino-5-hydroxymethyl-2-methylpyrimidine diphosphate + 2-(2-Carboxy-4-methylthiazol-5-yl)ethyl phosphate => Thiamin monophosphate. 4-Amino-5-hydroxymethyl-2-methylpyrimidine diphosphate + 2-(2-Carboxy-4-methylthiazol-5-yl)ethyl phosphate <=> Thiamin monophosphate + Diphosphate + CO2 (R10712, EC 2.5.1.3). Catalysed by thiamine-phosphate pyrophosphorylase: thiE (XFF4834R_chr12290).
9) Thiamin monophosphate => Thiamin diphosphate. ATP + Thiamin monophosphate <=> ADP + Thiamin diphosphate (R00617, EC 2.7.4.16). Catalysed by thiamine-monophosphate kinase: thiL (XFF4834R_chr07600).

## Reaction sequence 19 (genes listed for only part of it)
1) D-Erythrose 4-phosphate <=> 4-Phospho-D-erythronate. Reaction R01825. No gene is listed for this step.
2) 4-Phospho-D-erythronate <=> 2-Oxo-3-hydroxy-4-phosphobutanoate. Reaction R04210. No gene is listed for this step.
3) 2-Oxo-3-hydroxy-4-phosphobutanoate <=> O-Phospho-4-hydroxy-L-threonine. O-Phospho-4-hydroxy-L-threonine + 2-Oxoglutarate <=> 2-Oxo-3-hydroxy-4-phosphobutanoate + L-Glutamate (R05085, EC 2.6.1.52). Catalysed by phosphoserine aminotransferase: serC (XFF4834R_chr28600).
4) O-Phospho-4-hydroxy-L-threonine => 2-Amino-3-oxo-4-phosphonooxybutyrate. O-Phospho-4-hydroxy-L-threonine + NAD+ <=> 2-Amino-3-oxo-4-phosphonooxybutyrate + NADH + H+ (R05681, EC 1.1.1.262). Catalysed by 4-hydroxythreonine-4-phosphate dehydrogenase: pdxA (XFF4834R_chr08680).
5) 2-Amino-3-oxo-4-phosphonooxybutyrate => 3-Amino-2-oxopropyl phosphate. 2-Amino-3-oxo-4-phosphonooxybutyrate <=> 3-Amino-2-oxopropyl phosphate + CO2 (R07406, EC 1.1.1.262). Catalysed by 4-hydroxythreonine-4-phosphate dehydrogenase: pdxA.
6) 3-Amino-2-oxopropyl phosphate => Pyridoxine phosphate. 3-Amino-2-oxopropyl phosphate + 1-Deoxy-D-xylulose 5-phosphate <=> Pyridoxine phosphate + Orthophosphate + 2 H2O (R05838, EC 2.6.99.2). Catalysed by pyridoxine 5-phosphate synthase: pdxJ (XFF4834R_chr00130).
7) Pyridoxine phosphate => Pyridoxal phosphate. Pyridoxine phosphate + Oxygen <=> Hydrogen peroxide + Pyridoxal phosphate (R00278, EC 1.4.3.5). Catalysed by pyridoxamine 5'-phosphate oxidase: pdxH (XFF4834R_chr16180).

## Reaction sequence 20 (genes listed for only part of it)
1) Tetrahydrofolate => 5,10-Methylenetetrahydrofolate. 5,10-Methylenetetrahydrofolate + Glycine + H2O <=> Tetrahydrofolate + L-Serine (R00945, EC 2.1.2.1). Catalysed by glycine hydroxymethyltransferase: glyA (XFF4834R_chr07510).
2) 5,10-Methylenetetrahydrofolate <=> 5,10-Methenyltetrahydrofolate. 5,10-Methylenetetrahydrofolate + NADP+ <=> 5,10-Methenyltetrahydrofolate + NADPH (R01220, EC 1.5.1.5). Catalysed by methylenetetrahydrofolate dehydrogenase (NADP+) / methenyltetrahydrofolate cyclohydrolase: folD (XFF4834R_chr22920).
3) 5,10-Methenyltetrahydrofolate <=> 10-Formyltetrahydrofolate. 5,10-Methenyltetrahydrofolate + H2O <=> 10-Formyltetrahydrofolate + H+ (R01655, EC 3.5.4.9). Catalysed by methylenetetrahydrofolate dehydrogenase (NADP+) / methenyltetrahydrofolate cyclohydrolase: folD.
4) 10-Formyltetrahydrofolate => Tetrahydrofolate. Reaction R00943. No gene is listed for this step.

## Further reactions
* 1,4-Dihydroxy-2-naphthoyl-CoA => 1,4-Dihydroxy-2-naphthoate. 1,4-Dihydroxy-2-naphthoyl-CoA + H2O <=> 1,4-Dihydroxy-2-naphthoate + CoA (R07262, EC 3.1.2.28). Catalysed by 1,4-dihydroxy-2-naphthoyl-CoA hydrolase: XFF4834R_chr01630.
* Demethylmenaquinol => Menaquinol. Demethylmenaquinol + S-Adenosyl-L-methionine <=> Menaquinol + S-Adenosyl-L-homocysteine (R09736, EC 2.1.1.163). Catalysed by demethylmenaquinone methyltransferase / 2-methoxy-6-polyprenyl-1,4-benzoquinol methylase: ubiE.
* Coproporphyrin III => Fe-coproporphyrin III. Fe-coproporphyrin III + 2 H+ <=> Coproporphyrin III + Fe2+ (R11329, EC 4.99.1.9). Catalysed by protoporphyrin/coproporphyrin ferrochelatase: hemH.
* D-Glucose 1-phosphate => UDP-glucose. UTP + D-Glucose 1-phosphate <=> Diphosphate + UDP-glucose (R00289, EC 2.7.7.9). Catalysed by UTP--glucose-1-phosphate uridylyltransferase: galU (XFF4834R_chr22950).
* UDP-glucose => UDP-glucuronate. UDP-glucose + H2O + 2 NAD+ <=> UDP-glucuronate + 2 NADH + 2 H+ (R00286, EC 1.1.1.22). Catalysed by UDPglucose 6-dehydrogenase: ugd (XFF4834R_chr29620), ugd2 (XFF4834R_chr34750).
* L-Gulonate => L-Gulono-1,4-lactone. L-Gulono-1,4-lactone + H2O <=> L-Gulonate (R02933, EC 3.1.1.17). Catalysed by gluconolactonase: XFF4834R_chr05430, XFF4834R_chr41210.
* Thiamin monophosphate => Thiamine. Thiamin monophosphate + H2O <=> Thiamine + Orthophosphate (R02135, EC 3.1.3.1). Catalysed by alkaline phosphatase: XFF4834R_chr18730.
* 3-Aminopropanal => beta-Alanine. 3-Aminopropanal + NAD+ + H2O <=> beta-Alanine + NADH + H+ (R00904, EC 1.2.1.3). Catalysed by aldehyde dehydrogenase (NAD+): XFF4834R_chr08850, XFF4834R_chr41130.
* 8-Amino-7-(carboxyamino)nonanoate => Dethiobiotin. 8-Amino-7-(carboxyamino)nonanoate + ATP <=> Dethiobiotin + ADP + Orthophosphate (R12934, EC 6.3.3.3). Catalysed by dethiobiotin synthetase: bioD.
* Phylloquinone => Phylloquinol. Phylloquinone + NADH + H+ <=> Phylloquinol + NAD+ (R03816, EC 1.6.5.2). Catalysed by NAD(P)H dehydrogenase (quinone): XFF4834R_chr00590; NAD(P)H dehydrogenase (quinone): wrbA (XFF4834R_chr09420), XFF4834R_chr36060; NAD(P)H dehydrogenase (quinone): XFF4834R_chr03130.
* Heme => Heme O. Heme + H2O + trans,trans-Farnesyl diphosphate <=> Heme O + Diphosphate (R07411, EC 2.5.1.141). Catalysed by heme o synthase: ctaB (XFF4834R_chr37670).
* Heme O => Heme A. Heme O + H2O + 2 Acceptor <=> Heme A + 2 Reduced acceptor (R07412, EC 1.17.99.9). Catalysed by heme a synthase: ctaA (XFF4834R_chr37680).
* GTP => 7,8-Dihydroneopterin 3'-triphosphate. GTP + H2O <=> 7,8-Dihydroneopterin 3'-triphosphate + Formate (R00424, EC 3.5.4.16). Catalysed by GTP cyclohydrolase IA: folE; GTP cyclohydrolase IB: XFF4834R_chr19100.
* 7,8-Dihydroneopterin 3'-triphosphate => 6-Pyruvoyltetrahydropterin. 7,8-Dihydroneopterin 3'-triphosphate <=> 6-Pyruvoyltetrahydropterin + Triphosphate (R04286, EC 4.2.3.12). Catalysed by 6-pyruvoyltetrahydropterin/6-carboxytetrahydropterin synthase: ptpS (XFF4834R_chr35090).
* 4-Methyl-5-(2-phosphooxyethyl)thiazole + 4-Amino-5-hydroxymethyl-2-methylpyrimidine diphosphate => Thiamin monophosphate. 4-Amino-5-hydroxymethyl-2-methylpyrimidine diphosphate + 4-Methyl-5-(2-phosphooxyethyl)thiazole <=> Diphosphate + Thiamin monophosphate (R03223, EC 2.5.1.3). Catalysed by thiamine-phosphate pyrophosphorylase: thiE.
* Menaquinone => Menaquinol. Menaquinone + H+ + NADH <=> Menaquinol + NAD+ (R02964, EC 1.6.5.2). Catalysed by NAD(P)H dehydrogenase (quinone): XFF4834R_chr00590; NAD(P)H dehydrogenase (quinone): wrbA, XFF4834R_chr36060; NAD(P)H dehydrogenase (quinone): XFF4834R_chr03130.
* NAD+ => NADP+. ATP + NAD+ <=> ADP + NADP+ (R00104, EC 2.7.1.23). Catalysed by NAD+ kinase: XFF4834R_chr29180.
* Dihydrofolate <=> Folate. Dihydrofolate + NAD+ <=> Folate + NADH + H+ (R02235, EC 1.5.1.3). Catalysed by dihydrofolate reductase: folA.
* Folate => Tetrahydrofolate. Tetrahydrofolate + 2 NAD+ <=> Folate + 2 NADH + 2 H+ (R00937, EC 1.5.1.3). Catalysed by dihydrofolate reductase: folA.
* Tetrahydrofolate <=> THF-L-glutamate. ATP + Tetrahydrofolate + L-Glutamate <=> ADP + Orthophosphate + THF-L-glutamate (R00942, EC 6.3.2.17). Catalysed by dihydrofolate synthase / folylpolyglutamate synthase: folC.
* Folate => Tetrahydrofolate. Tetrahydrofolate + 2 NADP+ <=> Folate + 2 NADPH + 2 H+ (R00940, EC 1.5.1.3). Catalysed by dihydrofolate reductase: folA.
* Dihydrofolate <=> Folate. Dihydrofolate + NADP+ <=> Folate + NADPH + H+ (R02236, EC 1.5.1.3). Catalysed by dihydrofolate reductase: folA.
* UDP-glucuronate <=> UDP-D-galacturonate (R01385, EC 5.1.3.6). Catalysed by UDP-glucuronate 4-epimerase: XFF4834R_chr37960.
* 4-Amino-5-hydroxymethyl-2-methylpyrimidine => 4-Amino-2-methyl-5-(phosphooxymethyl)pyrimidine. ATP + 4-Amino-5-hydroxymethyl-2-methylpyrimidine <=> ADP + 4-Amino-2-methyl-5-(phosphooxymethyl)pyrimidine (R03471, EC 2.7.1.49). Catalysed by hydroxymethylpyrimidine/phosphomethylpyrimidine kinase: thiD.
* Enzyme N6-(dihydrolipoyl)lysine <=> Enzyme N6-(lipoyl)lysine. Enzyme N6-(dihydrolipoyl)lysine + NAD+ <=> Enzyme N6-(lipoyl)lysine + NADH + H+ (R07618, EC 1.8.1.4). Catalysed by dihydrolipoyl dehydrogenase: XFF4834R_chr29820, lpdA (XFF4834R_chr35550).
* Pyridoxal <=> Pyridoxal phosphate. ATP + Pyridoxal <=> ADP + Pyridoxal phosphate (R00174, EC 2.7.1.35). Catalysed by pyridoxine kinase: pdxK (XFF4834R_chr29920).
* L-Methionine => S-Adenosyl-L-methionine. Orthophosphate + Diphosphate + S-Adenosyl-L-methionine <=> ATP + L-Methionine + H2O (R00177, EC 2.5.1.6). Catalysed by S-adenosylmethionine synthetase: metK (XFF4834R_chr08190).
* Nicotinate => Nicotinate D-ribonucleotide. Nicotinate D-ribonucleotide + Diphosphate + ADP + Orthophosphate <=> Nicotinate + 5-Phospho-alpha-D-ribose 1-diphosphate + ATP + H2O + H+ (R01724, EC 6.3.4.21). Catalysed by nicotinate phosphoribosyltransferase: pncB (XFF4834R_chr34160).
* Cob(I)alamin => Cobamide coenzyme. ATP + Cob(I)alamin <=> Triphosphate + Cobamide coenzyme (R01492, EC 2.5.1.17). Catalysed by cob(I)alamin adenosyltransferase: XFF4834R_chr08730; cob(I)alamin adenosyltransferase: btuR.
* Biopterin => Tetrahydrobiopterin. Tetrahydrobiopterin + 2 NADP+ <=> Biopterin + 2 NADPH + 2 H+ (R01812, EC 1.5.1.33). Catalysed by pteridine reductase: XFF4834R_chr06960.
* Pyridoxine <=> Pyridoxine phosphate. ATP + Pyridoxine <=> ADP + Pyridoxine phosphate (R01909, EC 2.7.1.35). Catalysed by pyridoxine kinase: pdxK.
* 3-(4-Hydroxyphenyl)pyruvate => Homogentisate. 3-(4-Hydroxyphenyl)pyruvate + Oxygen <=> Homogentisate + CO2 (R02521, EC 1.13.11.27). Catalysed by 4-hydroxyphenylpyruvate dioxygenase: XFF4834R_chr04440.
* Biopterin => 7,8-Dihydrobiopterin. 7,8-Dihydrobiopterin + NADP+ <=> Biopterin + NADPH + H+ (R12644, EC 1.5.1.33). Catalysed by pteridine reductase: XFF4834R_chr06960.
* 7,8-Dihydrobiopterin => Tetrahydrobiopterin. Tetrahydrobiopterin + NADP+ <=> 7,8-Dihydrobiopterin + NADPH + H+ (R11765, EC 1.5.1.3, 1.5.1.33). Catalysed by dihydrofolate reductase: folA; pteridine reductase: XFF4834R_chr06960.
* THF-polyglutamate <=> THF-polyglutamate. ATP + THF-polyglutamate(n) + L-Glutamate <=> ADP + Orthophosphate + THF-polyglutamate(n+1) (R04241, EC 6.3.2.17). Catalysed by dihydrofolate synthase / folylpolyglutamate synthase: folC.

The pathway described above: Biosynthesis of cofactors - Xanthomonas citri pv. fuscans
KEGG pathway xfu01240

## Modules complete in this genome
* Riboflavin biosynthesis, plants and bacteria, GTP => riboflavin/FMN/FAD (M00125)
* Tetrahydrofolate biosynthesis, GTP => THF (M00126)
* Adenine ribonucleotide biosynthesis, IMP => ADP,ATP (M00049)
* Pyrimidine ribonucleotide biosynthesis, UMP => UDP/UTP,CDP/CTP (M00052)
* Glutathione biosynthesis, glutamate => glutathione (M00118)
* Pantothenate biosynthesis, valine/L-aspartate => pantothenate (M00119)
* Coenzyme A biosynthesis, pantothenate => CoA (M00120)
* Heme biosynthesis, plants and bacteria, glutamate => heme (M00121)
* Cobalamin biosynthesis, cobyrinate a,c-diamide => cobalamin (M00122)
* Biotin biosynthesis, pimeloyl-ACP/CoA => biotin (M00123)
* Siroheme biosynthesis, glutamyl-tRNA => siroheme (M00846)
* Lipoic acid biosynthesis, plants and bacteria, octanoyl-ACP => dihydrolipoyl-E2/H (M00881)
* Molybdenum cofactor biosynthesis, GTP => molybdenum cofactor (M00880)
